One subsystem of SRR9274765.asm1 (Gibbons-Lab/2021_microbiome_course_data), a genome-scale metabolic model of an organism or community that the file does not name: 17 reactions and 25 genes.
The model file names no subsystems; reactions are grouped by the subsystem or pathway that their identifiers have in BiGG, VMH, KEGG or MetaCyc, so a group may be only a fragment of its pathway.

1. AADb
   Acetate + ATP ⇌ Acetyl-adenylate + Diphosphate  (cytosol)
   Genes: k141_116_45 or k141_5_3

2. AADa
   Acetyl-adenylate + CoA ⇌ Acetyl-CoA + AMP  (cytosol)
   Genes: k141_116_45 or k141_5_3

3. Acetaldehyde dehydrogenase (acetylating), EC 1.2.1.10
   Acetaldehyde + CoA + NAD+ ⇌ Acetyl-CoA + H+ + NADH  (cytosol)
   Genes: k141_148_3 or k141_153_161

4. Phosphotransacetylase, EC 2.3.1.8
   Acetyl-CoA + Phosphate ⇌ Acetyl phosphate + CoA  (cytosol)
   Genes: k141_152_4 or k141_32_15 or k141_82_9

5. Acetate kinase, EC 2.7.2.1, 2.7.2.15
   Acetate + ATP ⇌ Acetyl phosphate + ADP  (cytosol)
   Genes: k141_15_42 or k141_82_10

6. Succinyl-CoA:acetate CoA transferase, EC 2.8.3.18
   Acetate + Succinyl-CoA ⇌ Acetyl-CoA + Succinate  (cytosol)
   Genes: k141_75_15

7. Acetyl-CoA synthetase, EC 6.2.1.1
   Acetate + ATP + CoA → Acetyl-CoA + AMP + Diphosphate  (cytosol)
   Genes: k141_116_45 or k141_160_28 or k141_5_3

8. Aldose reductase (acetol)
   Acetol cytosol + H+ + NADPH → (S)-Propane-1,2-diol + NADP+  (cytosol)

9. D-lactate dehydrogenase, EC 1.1.1.28
   D-Lactate + NAD+ ⇌ H+ + NADH + Pyruvate  (cytosol)
   Genes: k141_142_5

10. D3AIBT
   D-3-Amino-isobutanoate + Pyruvate ⇌ 2-Methyl-3-oxopropanoate + L-Alanine  (cytosol)

11. Pyruvate formate lyase, EC 2.3.1.54
   CoA + Pyruvate → Acetyl-CoA + Formate  (cytosol)
   Genes: k141_15_1 or k141_182_9 or (k141_15_1 and k141_15_2) or (k141_182_10 and k141_182_9)

12. Pyruvate flavodoxin oxidoreductase, EC 1.2.7.-, 1.2.7.1
   CoA + Flavodoxin (oxidized) - obsolete + H+ + Pyruvate → Acetyl-CoA + CO2 + Flavodoxin (reduced) - obsolete  (cytosol)
   Genes: k141_163_54 and k141_5_25

13. Sodium transport out via ABC system, EC 3.6.3.15, 3.6.3.7
   ATP [cytosol] + H2O [cytosol] + Sodium [cytosol] → ADP [cytosol] + H+ [cytosol] + Sodium [extracellular space] + Phosphate [cytosol]
   Genes: k141_113_28 or (k141_20_27 and k141_20_28)

14. Oxaloacetate decarboxylase, EC 1.1.1.38, 1.1.1.40, 4.1.1.3
   H+ + Oxaloacetate → CO2 + Pyruvate  (cytosol)
   Genes: k141_142_16 or k141_32_15 or (k141_142_16 and k141_176_47)

15. Oxaloacetate decarboxylase sodium pump
   H+ [cytosol] + 2 Sodium [cytosol] + Oxaloacetate [cytosol] → CO2 [cytosol] + 2 Sodium [periplasm] + Pyruvate [cytosol]
   Genes: k141_130_110 and k141_142_16

16. Alcohol dehydrogenase  reverse rxn  acetaldehyde   ethanol, EC 1.1.1.1, 1.1.1.71
   Acetaldehyde + H+ + NADH ⇌ Ethanol + NAD+  (cytosol)
   Genes: k141_24_5

17. Alcohol dehydrogenase (ethanol), EC 1.1.1.1, 1.1.1.71
   Ethanol + NAD+ ⇌ Acetaldehyde + H+ + NADH  (cytosol)
   Genes: k141_148_3

Subsystem: Pyruvate metabolism